One subsystem of Paracoccus_MinimalMedia_sMMO (Riemer1818/cattlelyst_models_2021), a genome-scale metabolic model of Paracoccus denitrificans: 50 reactions and 46 genes.
The model file names no subsystems; reactions are grouped by the subsystem or pathway that their identifiers have in BiGG, VMH, KEGG or MetaCyc, so a group may be only a fragment of its pathway.

1. ATP:CMP phosphotransferase, EC 2.7.4.14, 2.7.4.25
   ATP + CMP + H+ ⇌ ADP + CDP  (cytosol_0)
   Genes: fig|266.10.peg.3844

2. 2'-Deoxycytidine diphosphate:oxidized-thioredoxin 2'-oxidoreductase, EC 1.17.4.1
   CDP + trdrd → H2O + dCDP + trdox  (cytosol_0)
   Genes: fig|266.10.peg.2155 and fig|266.10.peg.2156 and fig|266.10.peg.2154

3. ATP dCDP phosphotransferase, EC 2.7.4.6
   ATP + dCDP ⇌ ADP + dCTP  (cytosol_0)
   Genes: fig|266.10.peg.1603

4. dCTP aminohydrolase, EC 3.5.4.13
   H2O + H+ + dCTP → NH3 + dUTP  (cytosol_0)
   Genes: fig|266.10.peg.1482

5. ATP dUDP phosphotransferase, EC 2.7.4.6
   ATP + dUDP ⇌ ADP + dUTP  (cytosol_0)
   Genes: fig|266.10.peg.1603

6. dUTP nucleotidohydrolase, EC 3.6.1.19, 3.6.1.23
   H2O + dUTP → PPi + 2 H+ + dUMP  (cytosol_0)
   Genes: fig|266.10.peg.1399 or fig|266.10.peg.1252

7. ATP:deoxyuridine 5'-phosphotransferase, EC 2.7.1.21
   ATP + Deoxyuridine ⇌ ADP + H+ + dUMP  (cytosol_0)
   Genes: fig|266.10.peg.1605

8. dCTP aminohydrolase (dUMP-forming), EC 3.5.4.30
   2 H2O + dCTP ⇌ PPi + NH3 + H+ + dUMP  (cytosol_0)
   Genes: fig|266.10.peg.4999

9. ATP dUMP phosphotransferase, EC 2.7.4.4, 2.7.4.9
   ATP + H+ + dUMP ⇌ ADP + dUDP  (cytosol_0)
   Genes: fig|266.10.peg.2068 or fig|266.10.peg.2007

10. 2 Deoxyuridine 5 monophosphate phosphohydrolase, EC 3.1.3.5
   H2O + dUMP → Phosphate + Deoxyuridine  (cytosol_0)
   Genes: fig|266.10.peg.3723

11. deoxyuridine:orthophosphate 2-deoxy-D-ribosyltransferase, EC 2.4.2.1, 2.4.2.23, 2.4.2.3
   Phosphate + Deoxyuridine ⇌ Uracil + deoxyribose-1-phosphate  (cytosol_0)
   Genes: fig|266.10.peg.1217

12. UMP diphosphate phospho alpha D ribosyltransferase, EC 2.4.2.9
   Uracil + PRPP → PPi + H+ + UMP  (cytosol_0)
   Genes: unknown gene and fig|266.10.peg.4995

13. Uridine 5'-monophosphate phosphohydrolase, EC 3.1.3.5
   H2O + UMP → Phosphate + Uridine  (cytosol_0)
   Genes: fig|266.10.peg.3723

14. ATP UMP phosphotransferase, EC 2.7.4.14, 2.7.4.22, 2.7.4.4
   ATP + H+ + UMP ⇌ ADP + UDP  (cytosol_0)
   Genes: fig|266.10.peg.2068 or fig|266.10.peg.734 or fig|266.10.peg.2007

15. thymidine phosphate deoxy alpha D ribosyltransferase, EC 2.4.2.2, 2.4.2.4
   Phosphate + Thymidine ⇌ Thymine + deoxyribose-1-phosphate  (cytosol_0)
   Genes: fig|266.10.peg.4998

16. 5 10 methylenetetrahydrofolate NADPH dUMP C methyltransferase, EC 2.1.1.148
   5-10-Methylenetetrahydrofolate + FADH2 + dUMP → FAD + dTMP + Tetrahydrofolate + H+  (cytosol_0)
   Genes: unknown gene

17. Thymidylate 5'-phosphohydrolase, EC 3.1.3.35, 3.1.3.5
   H2O + dTMP → Phosphate + Thymidine  (cytosol_0)
   Genes: fig|266.10.peg.3723

18. ATP:thymidine 5'-phosphotransferase, EC 2.7.1.21
   ATP + Thymidine ⇌ ADP + H+ + dTMP  (cytosol_0)
   Genes: fig|266.10.peg.1605

19. ATP:dTMP phosphotransferase, EC 2.7.4.12, 2.7.4.13, 2.7.4.9
   ATP + H+ + dTMP ⇌ ADP + dTDP  (cytosol_0)
   Genes: fig|266.10.peg.4338

20. ATP dTDP phosphotransferase, EC 2.7.4.6
   ATP + dTDP ⇌ ADP + TTP  (cytosol_0)
   Genes: fig|266.10.peg.1603

21. ATP dCMP phosphotransferase, EC 2.7.4.14, 2.7.4.25
   ATP + H+ + dCMP ⇌ ADP + dCDP  (cytosol_0)
   Genes: fig|266.10.peg.3844

22. NADPH oxidized thioredoxin oxidoreductase, EC 1.6.4.5, 1.8.1.9
   NADPH + H+ + trdox ⇌ NADP + trdrd  (cytosol_0)
   Genes: fig|266.10.peg.5313 or fig|266.10.peg.1816 or fig|266.10.peg.4983 or fig|266.10.peg.1815 or fig|266.10.peg.1911

23. 2 Deoxyuridine 5 triphosphate oxydized thioredoxin 2 oxidoreductase, EC 1.17.4.2
   CTP + trdrd → H2O + dCTP + trdox  (cytosol_0)
   Genes: fig|266.10.peg.5175

24. 2 Deoxyuridine 5 triphosphate oxydized thioredoxin 2 oxidoreductase, EC 1.17.4.2
   UTP + trdrd → H2O + dUTP + trdox  (cytosol_0)
   Genes: fig|266.10.peg.5175

25. 2 Deoxyuridine 5 diphosphate oxidized thioredoxin 2 oxidoreductase, EC 1.17.4.1
   UDP + trdrd → H2O + dUDP + trdox  (cytosol_0)
   Genes: fig|266.10.peg.2156 and fig|266.10.peg.2154 and fig|266.10.peg.2155

26. ATP CDP phosphotransferase, EC 2.7.4.6
   ATP + CDP ⇌ ADP + CTP  (cytosol_0)
   Genes: fig|266.10.peg.1603

27. UTP:ammonia ligase(ADP-forming), EC 6.3.4.2
   ATP + NH3 + UTP ⇌ ADP + Phosphate + CTP + 2 H+  (cytosol_0)
   Genes: fig|266.10.peg.2811 or fig|266.10.peg.1244

28. CTP aminohydrolase, EC 3.5.4.13
   H2O + CTP + H+ → NH3 + UTP  (cytosol_0)
   Genes: fig|266.10.peg.1482

29. UTP L glutamine amido ligase ADP forming, EC 6.3.4.2
   H2O + ATP + L-Glutamine + UTP → ADP + Phosphate + L-Glutamate + CTP + 2 H+  (cytosol_0)
   Genes: fig|266.10.peg.2811 or fig|266.10.peg.1244

30. ATP UDP phosphotransferase, EC 2.7.4.6
   ATP + UDP ⇌ ADP + UTP  (cytosol_0)
   Genes: fig|266.10.peg.1603

31. 2'-Deoxycytidine 5'-monophosphate phosphohydrolase, EC 3.1.3.-, 3.1.3.5
   H2O + dCMP → Phosphate + Deoxycytidine  (cytosol_0)
   Genes: fig|266.10.peg.3723

32. Deoxycytidine aminohydrolase, EC 3.5.4.14, 3.5.4.5
   H2O + H+ + Deoxycytidine → NH3 + Deoxyuridine  (cytosol_0)
   Genes: fig|266.10.peg.4999 or fig|266.10.peg.4615 or fig|266.10.peg.2264 or fig|266.10.peg.3275 or fig|266.10.peg.102

33. Cytosine aminohydrolase, EC 3.5.4.1
   H2O + H+ + Cytosine → NH3 + Uracil  (cytosol_0)
   Genes: fig|266.10.peg.4011

34. (S)-Dihydroorotate amidohydrolase, EC 3.5.2.3
   H2O + S-Dihydroorotate ⇌ H+ + N-Carbamoyl-L-aspartate  (cytosol_0)
   Genes: fig|266.10.peg.2327 or fig|266.10.peg.3625 or fig|266.10.peg.4260

35. 2',3'-Cyclic CMP 3'-nucleotidohydrolase, EC 3.1.4.16
   H2O + 2',3'-Cyclic CMP → H+ + 3'-CMP  (cytosol_0)
   Genes: fig|266.10.peg.1537

36. Cytidine-5'-monophosphate phosphohydrolase, EC 3.1.3.5, 3.1.3.91
   H2O + CMP → Phosphate + Cytidine  (cytosol_0)
   Genes: fig|266.10.peg.3723

37. ITP:cytidine 5'-phosphotransferase, EC 2.7.1.48
   ITP + Cytidine ⇌ CMP + H+ + IDP  (cytosol_0)
   Genes: fig|266.10.peg.3844

38. Cytidine aminohydrolase, EC 3.5.4.5
   H2O + H+ + Cytidine → NH3 + Uridine  (cytosol_0)
   Genes: fig|266.10.peg.4999 or fig|266.10.peg.4615 or fig|266.10.peg.2264 or fig|266.10.peg.3275 or fig|266.10.peg.102

39. 2',3'-Cyclic UMP 3'-nucleotidohydrolase, EC 3.1.4.16
   H2O + 2',3'-Cyclic UMP → H+ + 3'-UMP  (cytosol_0)
   Genes: fig|266.10.peg.1537

40. 5-Methylcytosine aminohydrolase, EC 3.5.4.1
   H2O + H+ + 5-Methylcytosine → NH3 + Thymine  (cytosol_0)
   Genes: fig|266.10.peg.4011

41. P1 P4 bis5 uridyl tetraphosphate uridylohydrolase, EC 3.6.1.17
   H2O + UppppU → UTP + H+ + UMP  (cytosol_0)
   Genes: fig|266.10.peg.1492

42. hydrogen carbonate L glutamine amido ligase ADP forming carbamate phosphorylating, EC 6.3.5.5
   H2O + 2 ATP + L-Glutamine + H2CO3 → 2 ADP + Phosphate + L-Glutamate + 2 H+ + Carbamoylphosphate  (cytosol_0)
   Genes: fig|266.10.peg.1468 and fig|266.10.peg.4939

43. Carbamoyl-phosphate:L-aspartate carbamoyltransferase, EC 2.1.3.2
   L-Aspartate + Carbamoylphosphate → Phosphate + H+ + N-Carbamoyl-L-aspartate  (cytosol_0)
   Genes: fig|266.10.peg.2326

44. 5,6-Dihydrouracil amidohydrolase, EC 3.5.2.2
   H2O + Hydrouracil → H+ + 3-Ureidopropanoate  (cytosol_0)
   Genes: fig|266.10.peg.297 or fig|266.10.peg.3502

45. N-Carbamoyl-beta-alanine amidohydrolase, EC 3.5.1.6
   H2O + 2 H+ + 3-Ureidopropanoate → CO2 + NH3 + beta-Alanine  (cytosol_0)
   Genes: fig|266.10.peg.3416 or fig|266.10.peg.298

46. 5,6-Dihydrothymine amidohydrolase, EC 3.5.2.2
   H2O + Dihydrothymine → H+ + 3-Ureidoisobutyrate  (cytosol_0)
   Genes: fig|266.10.peg.297 or fig|266.10.peg.3502

47. 3-Ureidoisobutyrate amidohydrolase, EC 3.5.1.6
   H2O + 2 H+ + 3-Ureidoisobutyrate → CO2 + NH3 + 3-Aminoisobutanoate  (cytosol_0)
   Genes: fig|266.10.peg.298 or fig|266.10.peg.3416

48. (S)-dihydroorotate:NAD+ oxidoreductase, EC 1.3.1.14, 1.3.3.2
   NAD + S-Dihydroorotate ⇌ NADH + H+ + Orotate  (cytosol_0)

49. Orotidine 5 phosphate diphosphate phospho alpha D ribosyl transferase, EC 2.4.2.10
   PRPP + Orotate → PPi + H+ + Orotidylic acid  (cytosol_0)
   Genes: fig|266.10.peg.3626 or fig|266.10.peg.2010

50. orotidine 5 phosphate carboxy lyase UMP forming, EC 4.1.1.23
   H+ + Orotidylic acid → CO2 + UMP  (cytosol_0)
   Genes: fig|266.10.peg.2657

Genes: fig|266.10.peg.3844, fig|266.10.peg.1603, fig|266.10.peg.3416, fig|266.10.peg.298, fig|266.10.peg.3723, fig|266.10.peg.5175, fig|266.10.peg.2657, fig|266.10.peg.4011, fig|266.10.peg.3626, fig|266.10.peg.2010, fig|266.10.peg.2327, fig|266.10.peg.3625, fig|266.10.peg.4260, fig|266.10.peg.1537, fig|266.10.peg.4998, fig|266.10.peg.1605, fig|266.10.peg.4995, fig|266.10.peg.2811, fig|266.10.peg.1244, fig|266.10.peg.2326, fig|266.10.peg.1492, fig|266.10.peg.1482, fig|266.10.peg.1468, fig|266.10.peg.4939, fig|266.10.peg.4999, fig|266.10.peg.2068, fig|266.10.peg.2007, fig|266.10.peg.4615, fig|266.10.peg.2264, fig|266.10.peg.3275, fig|266.10.peg.102, fig|266.10.peg.297, fig|266.10.peg.3502, fig|266.10.peg.2155, fig|266.10.peg.2156, fig|266.10.peg.2154, fig|266.10.peg.734, fig|266.10.peg.1217, fig|266.10.peg.1399, fig|266.10.peg.1252, fig|266.10.peg.4338, fig|266.10.peg.5313, fig|266.10.peg.1816, fig|266.10.peg.4983, fig|266.10.peg.1815, fig|266.10.peg.1911

Subsystem: Pyrimidine metabolism